46679.0 (lanl/friendlyNets): Benzoate degradation
Organism: Pseudomonas mucidolens
13 reactions and 25 genes.
The model file names no subsystems; reactions are grouped by the subsystem or pathway that their identifiers have in BiGG, VMH, KEGG or MetaCyc, so a group may be only a fragment of its pathway.

1. (S)-3-Hydroxybutanoyl-CoA:NADP+ oxidoreductase, EC 1.1.1.157
   NADP + (S)-3-Hydroxybutyryl-CoA ⇌ NADPH + Acetoacetyl-CoA + H+  (cytosol)
   Genes: SDU89557.1

2. 4-hydroxybenzoate,NADPH:oxygen oxidoreductase (3-hydroxylating), EC 1.14.13.2, 1.14.13.33
   O2 + 4-Hydroxybenzoate + NADPH + H+ → Protocatechuate + H2O + NADP  (cytosol)
   Genes: SDV01793.1

3. Protocatechuate:oxygen 3,4-oxidoreductase (decyclizing), EC 1.13.11.3
   O2 + Protocatechuate → 3-Carboxy-cis,cis-muconate + 2 H+  (cytosol)
   Genes: SDV02488.1 or SDV02495.1

4. 2-Carboxy-2,5-dihydro-5-oxofuran-2-acetate lyase (decyclizing), EC 5.5.1.2
   4-Carboxymuconolactone ⇌ H+ + 3-Carboxy-cis,cis-muconate  (cytosol)
   Genes: SDV02475.1

5. 4-hydroxy-4-methyl-2-oxoglutarate pyruvate-lyase (pyruvate-forming), EC 4.1.3.17
   Parapyruvate ⇌ 2 Pyruvate  (cytosol)
   Genes: SDU89377.1

6. 4-carboxy-4-hydroxy-2-oxoadipate oxaloacetate-lyase (pyruvate-forming), EC 4.1.3.17
   4-Carboxy-4-hydroxy-2-oxoadipate ⇌ Pyruvate + Oxaloacetate  (cytosol)
   Genes: SDU89377.1

7. benzoate 1,2-dioxygenase, EC 1.14.12.10
   NADH + O2 + H+ + Benzoate → NAD + cis-1,2-dihydroxybenzoate  (cytosol)
   Genes: SDU89612.1 or SDU97412.1 or SDU89606.1 or SDU97405.1 or SDU97398.1

8. (1R,6S)-1,6-dihydroxycyclohexa-2,4-diene-1-carboxylate:NAD+ oxidoreductase (decarboxylating), EC 1.3.1.25
   cis-1,2-dihydroxybenzoate + NAD → Catechol + NADH + CO2  (cytosol)
   Genes: SDU97392.1

9. Catechol:oxygen 1,2-oxidoreductase(decyclizing), EC 1.13.11.1
   O2 + Catechol → 2 H+ + cis,cis-Muconate  (cytosol)
   Genes: SDV05666.1 or SDU97431.1

10. 4-Carboxymuconolactone carboxy-lyase, EC 4.1.1.44
   4-Carboxymuconolactone + H+ → CO2 + 3-oxoadipate-enol-lactone  (cytosol)
   Genes: SDU82259.1 or SDU96874.1 or SDV03984.1 or SDV02462.1

11. 4-Carboxymethylbut-3-en-4-olide enol-lactonohydrolase, EC 3.1.1.24
   H2O + 3-oxoadipate-enol-lactone → H+ + 3-Oxoadipate  (cytosol)
   Genes: SDU87135.1 or SDV02469.1 or SDU92860.1

12. Succinyl-CoA:3-oxoadipate CoA-transferase, EC 2.8.3.6
   3-Oxoadipate + 5 H+ + Succinyl-CoA ⇌ 3-Oxoadipyl-CoA + Succinate  (cytosol)
   Genes: SDV02509.1 or SDV02514.1 or SDU90234.1 or SDU90227.1

13. rxn03898, EC 1.14.12.10
   NADPH + O2 + H+ + Benzoate → NADP + cis-1,2-dihydroxybenzoate  (cytosol)
   Genes: SDU89612.1 or SDU97412.1 or SDU89606.1 or SDU97405.1